Streptomycin biosynthesis in an organism or community that the file does not name
Subsystem of Corynebacterium_SEED_model (zhangxinyuya/iCZ870), a genome-scale metabolic model of an organism or community that the file does not name. It holds 7 reactions and 9 genes.
The model file names no subsystems; reactions are grouped by the subsystem or pathway that their identifiers have in BiGG, VMH, KEGG or MetaCyc, so a group may be only a fragment of its pathway.

- Glucose-1-phosphate + TTP <-> PPi + dTDPglucose in the cytosol_0. dTTP:alpha-D-glucose-1-phosphate thymidylyltransferase (EC 2.7.7.24), encoded by fig|6666666.1394842.peg.392.
- dTDPglucose -> H2O + dTDP-4-oxo-6-deoxy-D-glucose in the cytosol_0. dTDPglucose 4,6-hydro-lyase (EC 4.2.1.46), encoded by fig|6666666.1394842.peg.394.
- dTDP-4-oxo-6-deoxy-D-glucose <-> dTDP-4-oxo-L-rhamnose in the cytosol_0. dTDP-4-dehydro-6-deoxy-D-glucose 3,5-epimerase (EC 5.1.3.13), encoded by fig|6666666.1394842.peg.393.
- NADP + dTDP-rhamnose <-> NADPH + H+ + dTDP-4-oxo-L-rhamnose in the cytosol_0. dTDP-6-deoxy-L-mannose:NADP+ 4-oxidoreductase (EC 1.1.1.133), encoded by fig|6666666.1394842.peg.393 or fig|6666666.1394842.peg.393.
- H2O + Inositol 3-phosphate -> Phosphate + L-Inositol in the cytosol_0. 1D myo Inositol 3 phosphate phosphohydrolase (EC 3.1.3.25), encoded by fig|6666666.1394842.peg.1846.
- NAD + L-Inositol <-> NADH + H+ + 2-Inosose in the cytosol_0. myo-Inositol:NAD+ 2-oxidoreductase (EC 1.1.1.18), encoded by fig|6666666.1394842.peg.3294 or fig|6666666.1394842.peg.205 or fig|6666666.1394842.peg.201 or fig|6666666.1394842.peg.198.
- ATP + D-Glucose <-> ADP + H+ + D-glucose-6-phosphate in the cytosol_0. ATP:D-glucose 6-phosphotransferase (EC 2.7.1.1, 2.7.1.2), encoded by fig|6666666.1394842.peg.2217.